One subsystem of AGORA2 Desulfitobacterium hafniense PCP 1, a genome-scale metabolic model of Desulfitobacterium hafniense PCP 1, version 2.01: 3 reactions and 4 genes.

1. UTP-Glucose-1-Phosphate Uridylyltransferase, EC 2.7.7.9
   D-Glucose 1-phosphate + H+ + UTP <-> Diphosphate + UDPglucose  (cytosol)
   Genes: A37Y_RS0105415

2. UDPglucose 4-Epimerase, EC 5.1.3.2
   UDPglucose <-> UDP-D-galactose(2-)  (cytosol)
   Genes: A37Y_RS0105705 or A37Y_RS0126570

3. Tagatose-bisphosphate aldolase, EC 4.1.2.40
   D-Tagatose 1,6-biphosphate <-> Dihydroxyacetone phosphate + Glyceraldehyde 3-phosphate  (cytosol)
   Genes: A37Y_RS0125500

Genes: A37Y_RS0105415, A37Y_RS0125500, A37Y_RS0105705, A37Y_RS0126570

Subsystem: Galactose metabolism